AGORA2 Escherichia coli DEC8D: Peptide metabolism
Organism: Escherichia coli DEC8D
18 reactions and 10 genes.

1. Hydrolysis of L-alanyl-L-aspartate, EC 3.4.11.23
   L-alanyl-L-aspartate + H2O ⇌ L-alanine + L-aspartate  (cytosol)
   Genes: (WP_001018204.1 or ECDEC8D_RS23775) or ECDEC8D_RS00655 or ECDEC8D_RS11000 or ECDEC8D_RS18910 or ECDEC8D_RS23055 or ECDEC8D_RS19430 or (ECDEC8D_RS10345 or WP_000133582.1) or (ECDEC8D_RS25000 or ECDEC8D_RS19430)

2. Hydrolysis of L-alanyl-L-glutamine, EC 3.4.11.23
   L-alanyl-L-glutamine + H2O ⇌ L-alanine + L-glutamine  (cytosol)
   Genes: (WP_001018204.1 or ECDEC8D_RS23775) or ECDEC8D_RS00655 or ECDEC8D_RS11000 or ECDEC8D_RS18910 or ECDEC8D_RS23055 or ECDEC8D_RS19430 or (WP_000133582.1 or ECDEC8D_RS10345) or (ECDEC8D_RS25000 or ECDEC8D_RS19430)

3. Hydrolysis of L-alanyl-L-glutamate, EC 3.4.11.23
   L-alanyl-L-glutamate + H2O ⇌ L-alanine + L-glutamate  (cytosol)
   Genes: (ECDEC8D_RS23775 or WP_001018204.1) or ECDEC8D_RS00655 or ECDEC8D_RS11000 or ECDEC8D_RS18910 or ECDEC8D_RS23055 or ECDEC8D_RS19430 or (WP_000133582.1 or ECDEC8D_RS10345) or (ECDEC8D_RS19430 or ECDEC8D_RS25000)

4. Hydrolysis of L-alanylglycine, EC 3.4.11.23
   L-alanylglycine + H2O ⇌ L-alanine + Glycine  (cytosol)
   Genes: (WP_001018204.1 or ECDEC8D_RS23775) or ECDEC8D_RS00655 or ECDEC8D_RS11000 or ECDEC8D_RS18910 or ECDEC8D_RS23055 or ECDEC8D_RS19430 or (ECDEC8D_RS10345 or WP_000133582.1) or (ECDEC8D_RS25000 or ECDEC8D_RS19430)

5. Hydrolysis of L-alanyl-L-histidine, EC 3.4.11.23
   L-alanyl-L-histidine + H2O ⇌ L-alanine + L-histidine  (cytosol)
   Genes: (ECDEC8D_RS23775 or WP_001018204.1) or ECDEC8D_RS00655 or ECDEC8D_RS11000 or ECDEC8D_RS18910 or ECDEC8D_RS23055 or ECDEC8D_RS19430 or (WP_000133582.1 or ECDEC8D_RS10345) or (ECDEC8D_RS19430 or ECDEC8D_RS25000)

6. Hydrolysis of L-alanyl-L-leucine, EC 3.4.11.23
   L-alanyl-L-leucine + H2O ⇌ L-alanine + L-leucine  (cytosol)
   Genes: (WP_001018204.1 or ECDEC8D_RS23775) or ECDEC8D_RS00655 or ECDEC8D_RS11000 or ECDEC8D_RS18910 or ECDEC8D_RS23055 or ECDEC8D_RS19430 or (ECDEC8D_RS10345 or WP_000133582.1) or (ECDEC8D_RS25000 or ECDEC8D_RS19430)

7. Hydrolysis of L-alanyl-L-threonine, EC 3.4.11.23
   L-alanyl-L-threonine + H2O ⇌ L-alanine + L-threonine  (cytosol)
   Genes: (ECDEC8D_RS23775 or WP_001018204.1) or ECDEC8D_RS00655 or ECDEC8D_RS11000 or ECDEC8D_RS18910 or ECDEC8D_RS23055 or ECDEC8D_RS19430 or (WP_000133582.1 or ECDEC8D_RS10345) or (ECDEC8D_RS19430 or ECDEC8D_RS25000)

8. Hydrolysis of L-methionyl-L-alanine, EC 3.4.11.23
   H2O + L-methionyl-L-alanine ⇌ L-alanine + L-methionine  (cytosol)
   Genes: (ECDEC8D_RS23775 or WP_001018204.1) or ECDEC8D_RS00655 or ECDEC8D_RS11000 or ECDEC8D_RS18910 or ECDEC8D_RS23055 or ECDEC8D_RS19430 or (WP_000133582.1 or ECDEC8D_RS10345) or (ECDEC8D_RS25000 or ECDEC8D_RS19430)

9. Hydrolysis of Glycyl-L-methionine, EC 3.4.11.23
   Glycyl-L-methionine + H2O ⇌ Glycine + L-methionine  (cytosol)
   Genes: (WP_001018204.1 or ECDEC8D_RS23775) or ECDEC8D_RS00655 or ECDEC8D_RS11000 or ECDEC8D_RS18910 or ECDEC8D_RS23055 or ECDEC8D_RS19430 or (WP_000133582.1 or ECDEC8D_RS10345) or (ECDEC8D_RS25000 or ECDEC8D_RS19430)

10. Hydrolysis of Glycyl-L-asparagine, EC 3.4.11.23
   Glycyl-L-asparagine + H2O ⇌ L-asparagine + Glycine  (cytosol)
   Genes: (ECDEC8D_RS23775 or WP_001018204.1) or ECDEC8D_RS00655 or ECDEC8D_RS11000 or ECDEC8D_RS18910 or ECDEC8D_RS23055 or ECDEC8D_RS19430 or (WP_000133582.1 or ECDEC8D_RS10345) or (ECDEC8D_RS25000 or ECDEC8D_RS19430)

11. Hydrolysis of Glycyl-L-aspartate, EC 3.4.11.23
   Glycyl-L-aspartate + H2O ⇌ L-aspartate + Glycine  (cytosol)
   Genes: (WP_001018204.1 or ECDEC8D_RS23775) or ECDEC8D_RS00655 or ECDEC8D_RS11000 or ECDEC8D_RS18910 or ECDEC8D_RS23055 or ECDEC8D_RS19430 or (WP_000133582.1 or ECDEC8D_RS10345) or (ECDEC8D_RS19430 or ECDEC8D_RS25000)

12. Hydrolysis of Glycyl-L-glutamine, EC 3.4.11.23
   Glycyl-L-glutamine + H2O ⇌ L-glutamine + Glycine  (cytosol)
   Genes: (ECDEC8D_RS23775 or WP_001018204.1) or ECDEC8D_RS00655 or ECDEC8D_RS11000 or ECDEC8D_RS18910 or ECDEC8D_RS23055 or ECDEC8D_RS19430 or (WP_000133582.1 or ECDEC8D_RS10345) or (ECDEC8D_RS25000 or ECDEC8D_RS19430)

13. Hydrolysis of Glycyl-L-glutamate, EC 3.4.11.23
   Glycyl-L-glutamate + H2O ⇌ L-glutamate + Glycine  (cytosol)
   Genes: (ECDEC8D_RS23775 or WP_001018204.1) or ECDEC8D_RS00655 or ECDEC8D_RS11000 or ECDEC8D_RS18910 or ECDEC8D_RS23055 or ECDEC8D_RS19430 or (WP_000133582.1 or ECDEC8D_RS10345) or (ECDEC8D_RS19430 or ECDEC8D_RS25000)

14. Hydrolysis of Glycylleucine, EC 3.4.11.2
   Glycylleucine + H2O ⇌ Glycine + L-leucine  (cytosol)
   Genes: (ECDEC8D_RS23775 or WP_001018204.1) or ECDEC8D_RS00655 or ECDEC8D_RS11000 or ECDEC8D_RS18910 or ECDEC8D_RS23055 or ECDEC8D_RS19430 or (WP_000133582.1 or ECDEC8D_RS10345) or (ECDEC8D_RS25000 or ECDEC8D_RS19430)

15. Hydrolysis of Glycylphenylalanine, EC 3.4.11.2
   Glycylphenylalanine + H2O ⇌ Glycine + L-phenylalanine  (cytosol)
   Genes: (WP_001018204.1 or ECDEC8D_RS23775) or ECDEC8D_RS00655 or ECDEC8D_RS11000 or ECDEC8D_RS18910 or ECDEC8D_RS23055 or ECDEC8D_RS19430 or (WP_000133582.1 or ECDEC8D_RS10345) or (ECDEC8D_RS19430 or ECDEC8D_RS25000)

16. Hydrolysis of Prolylglycine, EC 3.4.13.18
   Glycylproline + H2O ⇌ Glycine + L-proline  (cytosol)
   Genes: (ECDEC8D_RS23775 or WP_001018204.1) or ECDEC8D_RS00655 or ECDEC8D_RS11000 or ECDEC8D_RS18910 or ECDEC8D_RS23055 or ECDEC8D_RS19430 or (ECDEC8D_RS10345 or WP_000133582.1) or (ECDEC8D_RS25000 or ECDEC8D_RS19430)

17. Hydrolysis of Glycyl-L-tyrosine, EC 3.4.11.23
   Glycyl-L-tyrosine + H2O ⇌ Glycine + L-tyrosine  (cytosol)
   Genes: (ECDEC8D_RS23775 or WP_001018204.1) or ECDEC8D_RS00655 or ECDEC8D_RS11000 or ECDEC8D_RS18910 or ECDEC8D_RS23055 or ECDEC8D_RS19430 or (WP_000133582.1 or ECDEC8D_RS10345) or (ECDEC8D_RS25000 or ECDEC8D_RS19430)

18. Gly-Cys aminopeptidase
   Gly-Cys + H2O → L-cysteine + Glycine  (cytosol)
   Genes: (WP_001018204.1 or ECDEC8D_RS23775) or ECDEC8D_RS00655 or ECDEC8D_RS11000 or ECDEC8D_RS18910 or ECDEC8D_RS23055 or ECDEC8D_RS19430 or (ECDEC8D_RS10345 or WP_000133582.1) or (ECDEC8D_RS19430 or ECDEC8D_RS25000)

Genes: WP_001018204.1, ECDEC8D_RS23775, ECDEC8D_RS00655, ECDEC8D_RS11000, ECDEC8D_RS18910, ECDEC8D_RS23055, ECDEC8D_RS19430, ECDEC8D_RS10345, WP_000133582.1, ECDEC8D_RS25000